One subsystem of AGORA2 Streptococcus agalactiae LMG 15083, a genome-scale metabolic model of Streptococcus agalactiae LMG 15083, version 2.01: 3 reactions and 1 gene.

reaction | equation | compartment | EC | gene rule | PMID
3-Hydroxy-OPC4-CoA :NAD+ Oxidoreductase | 3-Hydroxy-OPC4-CoA + Nicotinamide adenine dinucleotide <=> 3-Oxo-OPC4-CoA + proton + Nicotinamide adenine dinucleotide - reduced | cytosol | - | SAG0082_RS0107610 | -
3-Hydroxy-OPC6-CoA:NAD+ Oxidoreductase | 3-Hydroxy-OPC6-CoA + Nicotinamide adenine dinucleotide <=> 3-Oxo-OPC6-CoA + proton + Nicotinamide adenine dinucleotide - reduced | cytosol | - | SAG0082_RS0107610 | -
3-Hydroxy-OPC8-CoA:NAD+ Oxidoreductase | 3-Hydroxy-OPC8-CoA + Nicotinamide adenine dinucleotide <=> 3-Oxo-OPC8-CoA + proton + Nicotinamide adenine dinucleotide - reduced | cytosol | - | SAG0082_RS0107610 | -

Subsystem: Fatty acid biosynthesis